One subsystem of Model Exported from COBRA Toolbox (muratakdogan06/Surrogate-guided-MOBO-for-PHB-production), a genome-scale metabolic model of an organism or community that the file does not name: 344 reactions and 88 genes (part 1 of 3).

- ATP + UDP-N-acetylmuramoyl-L-alanyl-D-gamma-glutamyl-meso-2,6-diaminopimelate + D-Alanyl-D-alanine => H+ + ADP + Orthophosphate + UDP-N-acetylmuramoyl-L-alanyl-D-glutamyl-6-carboxy-L-lysyl-D-alanyl-D-alanine in the cytosol. UDP-N-acetylmuramoylalanyl-D-glutamyl-2,6-diaminopimelate-D-alanyl-D-alanine ligase (EC 6.3.2.10), encoded by COBRAProtein462.
- NAD+ + H2O + D-Glyceraldehyde => NADH + 2 H+ + D-Glycerate in the cytosol. aldehyde dehydrogenase (NAD+) (EC 1.2.1.3), encoded by COBRAProtein85 or COBRAProtein84 or COBRAProtein83.
- H+ + NADPH + D-Glyceraldehyde <=> NADP+ + Glycerol in the cytosol. alcohol dehydrogenase (NADP+) (EC 1.1.1.21), no gene assigned.
- NAD+ + Glycerol <=> NADH + H+ + Glycerone in the cytosol. glycerol dehydrogenase (EC 1.1.1.6), no gene assigned.
- ATP + Glycerone => H+ + ADP + Dihydroxyacetonephosphate in the cytosol. dihydroxyacetone kinase (EC 2.7.1.29), no gene assigned.
- NAD+ + sn-Glycerol3-phosphate <=> NADH + H+ + Dihydroxyacetonephosphate in the cytosol. glycerol-3-phosphate dehydrogenase (EC 1.1.1.94), encoded by COBRAProtein488.
- ATP + Glycerol => H+ + ADP + sn-Glycerol3-phosphate in the cytosol. glycerol kinase (EC 2.7.1.30), encoded by COBRAProtein487.
- sn-Glycerol3-phosphate + palmitoyl-CoA(n-C16:0CoA) => CoA + 1-hexadecanoyl-sn-glycerol 3-phosphate in the cytosol. palmitoyl-glycerol-3-phosphate O-acyltransferase (EC 2.3.1.15), encoded by COBRAProtein490 or COBRAProtein489 or COBRAProtein491.
- palmitoyl-CoA(n-C16:0CoA) + 1-hexadecanoyl-sn-glycerol 3-phosphate => CoA + 1,2-dihexadecanoyl-sn-glycerol 3-phosphate in the cytosol. palmitoyl-1-acylglycerol-3-phosphate O-acyltransferase (EC 2.3.1.51), encoded by COBRAProtein493 or COBRAProtein492.
- ATP + 1,2-Diacyl-sn-glycerol dihexadecanoyl <=> ADP + 1,2-dihexadecanoyl-sn-glycerol 3-phosphate in the cytosol. diacylglycerol kinase (n-C18:0) (EC 2.7.1.107), encoded by COBRAProtein501.
- 1,2-dihexadecanoyl-sn-glycerol 3-phosphate + CTP <=> Diphosphate + CDP-1,2-dihexadecanoylglycerol in the cytosol. CDP-diacylglycerol synthetase (n-C18:0) (EC 2.7.7.41), encoded by COBRAProtein494.
- sn-Glycerol3-phosphate + CDP-1,2-dihexadecanoylglycerol <=> CMP + Phosphatidylglycerophosphate dihexadecanoyl in the cytosol. phosphatidylglycerol synthase (n-C18:0) (EC 2.7.8.5), encoded by COBRAProtein502.
- H2O + Phosphatidylglycerophosphate dihexadecanoyl => H+ + Orthophosphate + Phosphatidylglycerol dihexadecanoyl in the cytosol. phosphatidylglycerol phosphate phosphatase (n-C18:0)|phosphatidylglycerol phosphate phosphatase (periplasm, n-C18:0) (EC 3.1.3.27), encoded by COBRAProtein498 or COBRAProtein499.
- H+ + ATP + L-Lysine + Phosphatidylglycerol dihexadecanoyl => AMP + Diphosphate + Palmitoyllysylphophatidylglycerol in the cytosol. palmitoyl-lysylphosphatidylglycerol synthesis, no gene assigned.
- 0.05369 Diisoheptadecanoylphosphatidylethanolamine + 0.1262 Dianteisoheptadecanoylphosphatidylethanolamine + 0.008684 Diisotetradecanoylphosphatidylethanolamine + 0.1459 Diisopentadecanoylphosphatidylethanolamine + 0.2473 Dianteisopentadecanoylphosphatidylethanolamine + 0.0341 Diisohexadecanoylphosphatidylethanolamine + 0.01447 Diglucosyl-1,2 dipalmitoylglycerol + 0.008709 Triglucosyl-1,2 dipalmitoylglycerol + 0.003517 Diglucosyl-1,2 dimyristoylglycerol + 0.002095 Triglucosyl-1,2 dimyristoylglycerol + 0.004989 Diglucosyl-1,2 distearoylglycerol + 0.003029 Triglucosyl-1,2 distearoylglycerol + 0.0107 Diglucosyl-1,2 diisoheptadecanoylglycerol + 0.006468 Triglucosyl-1,2 diisoheptadecanoylglycerol + 0.02515 Diglucosyl-1,2 dianteisoheptadecanoylglycerol + 0.0152 Triglucosyl-1,2 dianteisoheptadecanoylglycerol + 0.001682 Diglucosyl-1,2 diisotetradecanoylglycerol + 0.001002 Triglucosyl-1,2 diisotetradecanoylglycerol + 0.02855 Diglucosyl-1,2 diisopentadecanoylglycerol + 0.0171 Triglucosyl-1,2 diisopentadecanoylglycerol + 0.04838 Diglucosyl-1,2 dianteisopentadecanoylglycerol + 0.02897 Triglucosyl-1,2 dianteisopentadecanoylglycerol + 0.006735 Diglucosyl-1,2 diisohexadecanoylglycerol + 0.004053 Triglucosyl-1,2 diisohexadecanoylglycerol + 0.01694 Diisoheptadecanoylphosphatidylglycerol + 0.03982 Dianteisoheptadecanoylphosphatidylglycerol + 0.002726 Diisotetradecanoylphosphatidylglycerol + 0.04589 Diisopentadecanoylphosphatidylglycerol + 0.07776 Dianteisopentadecanoylphosphatidylglycerol + 0.01074 Diisohexadecanoylphosphatidylglycerol + 0.01119 Monoglucosyl-1,2 dipalmitoylglycerol + 0.00276 Monoglucosyl-1,2 dimyristoylglycerol + 0.003807 Monoglucosyl-1,2 distearoylglycerol + 0.008216 Monoglucosyl-1,2 diisoheptadecanoylglycerol + 0.01931 Monoglucosyl-1,2 dianteisoheptadecanoylglycerol + 0.00132 Monoglucosyl-1,2 diisotetradecanoylglycerol + 0.02224 Monoglucosyl-1,2 diisopentadecanoylglycerol + 0.03768 Monoglucosyl-1,2 dianteisopentadecanoylglycerol + 0.005208 Monoglucosyl-1,2 diisohexadecanoylglycerol + 0.02308 Phosphatidylglycerol dihexadecanoyl + 0.002845 Palmitoyllysylphophatidylglycerol + 0.005699 Phosphatidylglycerol ditetradecanoyl + 0.0006934 Myristoyllysylphophatidylglycerol + 0.007846 Phosphatidylglycerol dioctadecanoyl + 0.0009777 Stearoyllysylphophatidylglycerol + 0.0021 Isoheptadecanoyllysylphophatidylglycerol + 0.004935 Anteisoheptadecanoyllysylphophatidylglycerol + 0.0003316 Isotetradecanoyllysylphophatidylglycerol + 0.005621 Isopentadecanoyllysylphophatidylglycerol + 0.009523 Anteisopentadecanoyllysylphophatidylglycerol + 0.001324 Isohexadecanoyllysylphophatidylglycerol + 0.0005977 Palmitoylcardiolipin (B. subtilis) + 0.0001484 Myristoylcardiolipin (B. subtilis) + 0.0002022 Stearoylcardiolipin (B. subtilis) + 0.0004375 Isoheptadecanoylcardiolipin (B. subtilis) + 0.001028 Anteisoheptadecanoylcardiolipin (B. subtilis) + 0.001192 Isopentadecanoylcardiolipin (B. subtilis) + 0.002019 Anteisopentadecanoylcardiolipin (B. subtilis) + 0.0002781 Isohexadecanoylcardiolipin (B. subtilis) + 0.01816 phosphatidylethanolamine ditetradecanoyl + 0.07327 phosphatidylethanolamine dihexadecanoyl + 0.02483 phosphatidylethanolamine dioctadecanoyl <=> Lipid composition of B. subtilis in the cytosol. Lipid composition reaction, no gene assigned.
- 2 Phosphatidylglycerol dihexadecanoyl <=> Sulfite + Palmitoylcardiolipin (B. subtilis) in the cytosol. palmitoyl-cardiolipin synthase (EC 2.7.8.0), encoded by COBRAProtein506 or COBRAProtein505 or COBRAProtein504 or COBRAProtein503.
- 2 Phosphatidylglycerol ditetradecanoyl <=> Sulfite + Myristoylcardiolipin (B. subtilis) in the cytosol. myristoyl-cardiolipin synthase (EC 2.7.8.0), encoded by COBRAProtein506 or COBRAProtein505 or COBRAProtein504 or COBRAProtein503.
- 2 Phosphatidylglycerol dioctadecanoyl <=> Sulfite + Stearoylcardiolipin (B. subtilis) in the cytosol. stearoyl-cardiolipin synthase (EC 2.7.8.0), encoded by COBRAProtein506 or COBRAProtein505 or COBRAProtein504 or COBRAProtein503.
- 2 Diisoheptadecanoylphosphatidylglycerol <=> Sulfite + Isoheptadecanoylcardiolipin (B. subtilis) in the cytosol. isoheptadecanoyl-cardiolipin synthase (EC 2.7.8.0), encoded by COBRAProtein506 or COBRAProtein505 or COBRAProtein504 or COBRAProtein503.
- 2 Dianteisoheptadecanoylphosphatidylglycerol <=> Sulfite + Anteisoheptadecanoylcardiolipin (B. subtilis) in the cytosol. anteisoheptadecanoyl-cardiolipin synthase (EC 2.7.8.0), encoded by COBRAProtein506 or COBRAProtein505 or COBRAProtein504 or COBRAProtein503.
- 2 Diisopentadecanoylphosphatidylglycerol <=> Sulfite + Isopentadecanoylcardiolipin (B. subtilis) in the cytosol. anteisopentadecanoyl-cardiolipin synthase (EC 2.7.8.0), encoded by COBRAProtein506 or COBRAProtein505 or COBRAProtein504 or COBRAProtein503.
- 2 Dianteisopentadecanoylphosphatidylglycerol <=> Sulfite + Anteisopentadecanoylcardiolipin (B. subtilis) in the cytosol. isohexadecanoyl-cardiolipin synthase (EC 2.7.8.0), encoded by COBRAProtein506 or COBRAProtein505 or COBRAProtein504 or COBRAProtein503.
- 2 Diisohexadecanoylphosphatidylglycerol <=> Sulfite + Isohexadecanoylcardiolipin (B. subtilis) in the cytosol. diacylglycerol kinase (n-C14:0) (EC 2.7.1.107), encoded by COBRAProtein501.
- 2 Diisohexadecanoylphosphatidylglycerol <=> Glycerol + Isohexadecanoylcardiolipin (B. subtilis) in the cytosol. isohexadecanoyl-cardiolipin synthase (EC 2.7.8.0), encoded by COBRAProtein506 or COBRAProtein505 or COBRAProtein504 or COBRAProtein503.
- 2 Phosphatidylglycerol dihexadecanoyl <=> Glycerol + Palmitoylcardiolipin (B. subtilis) in the cytosol. palmitoyl-cardiolipin synthase (EC 2.7.8.0), encoded by COBRAProtein506 or COBRAProtein505 or COBRAProtein504 or COBRAProtein503.
- 2 Phosphatidylglycerol ditetradecanoyl <=> Glycerol + Myristoylcardiolipin (B. subtilis) in the cytosol. myristoyl-cardiolipin synthase (EC 2.7.8.0), encoded by COBRAProtein506 or COBRAProtein505 or COBRAProtein504 or COBRAProtein503.
- 2 Phosphatidylglycerol dioctadecanoyl <=> Glycerol + Stearoylcardiolipin (B. subtilis) in the cytosol. stearoyl-cardiolipin synthase (EC 2.7.8.0), encoded by COBRAProtein506 or COBRAProtein505 or COBRAProtein504 or COBRAProtein503.
- 2 Diisoheptadecanoylphosphatidylglycerol <=> Glycerol + Isoheptadecanoylcardiolipin (B. subtilis) in the cytosol. isoheptadecanoyl-cardiolipin synthase (EC 2.7.8.0), encoded by COBRAProtein506 or COBRAProtein505 or COBRAProtein504 or COBRAProtein503.
- 2 Dianteisoheptadecanoylphosphatidylglycerol <=> Glycerol + Anteisoheptadecanoylcardiolipin (B. subtilis) in the cytosol. anteisoheptadecanoyl-cardiolipin synthase (EC 2.7.8.0), encoded by COBRAProtein506 or COBRAProtein505 or COBRAProtein504 or COBRAProtein503.
- 2 Diisopentadecanoylphosphatidylglycerol <=> Glycerol + Isopentadecanoylcardiolipin (B. subtilis) in the cytosol. isopentadecanoyl-cardiolipin synthase (EC 2.7.8.0), encoded by COBRAProtein506 or COBRAProtein505 or COBRAProtein504 or COBRAProtein503.
- 2 Dianteisopentadecanoylphosphatidylglycerol <=> Glycerol + Anteisopentadecanoylcardiolipin (B. subtilis) in the cytosol. anteisopentadecanoyl-cardiolipin synthase (EC 2.7.8.0), encoded by COBRAProtein506 or COBRAProtein505 or COBRAProtein504 or COBRAProtein503.
- L-Serine + CDP-1,2-dihexadecanoylglycerol => H+ + CMP + phosphatidylserine dihexadecanoyl in the cytosol. phosphatidylserine syntase (n-C18:0) (EC 2.7.8.8), encoded by COBRAProtein495 and COBRAProtein496.
- 2 H+ + phosphatidylserine dihexadecanoyl <=> CO2 + phosphatidylethanolamine dihexadecanoyl in the cytosol. phosphatidylserine decarboxylase (n-C18:0) (EC 4.1.1.65), encoded by COBRAProtein497.
- H2O + 1,2-dihexadecanoyl-sn-glycerol 3-phosphate => H+ + Orthophosphate + 1,2-Diacyl-sn-glycerol dihexadecanoyl in the cytosol. phosphatidate phosphatase (n-C18:0)|Phosphatidate phosphatase (periplasmic, n-C18:0) (EC 3.1.3.27), encoded by COBRAProtein498 or COBRAProtein499.
- UDP-glucose + 1,2-Diacyl-sn-glycerol dihexadecanoyl <=> UDP + Monoglucosyl-1,2 dipalmitoylglycerol in the cytosol. palmitoyl-UDP-glucosyltransferase (monoglucosyl) (EC 2.4.1.315), encoded by COBRAProtein500.
- sn-Glycerol3-phosphate + tetradecanoyl-CoA(C14:0CoA) => CoA + 1-tetradecanoyl-sn-glycerol 3-phosphate in the cytosol. myristoyl-glycerol-3-phosphate O-acyltransferase (EC 2.3.1.15), encoded by COBRAProtein490 or COBRAProtein489 or COBRAProtein491.
- tetradecanoyl-CoA(C14:0CoA) + 1-tetradecanoyl-sn-glycerol 3-phosphate => CoA + 1,2-ditetradecanoyl-sn-glycerol 3-phosphate in the cytosol. myristoyl-1-acylglycerol-3-phosphate O-acyltransferase (EC 2.3.1.51), encoded by COBRAProtein493 or COBRAProtein492.
- ATP + 1,2-Diacyl-sn-glycerol ditetradecanoyl <=> ADP + 1,2-ditetradecanoyl-sn-glycerol 3-phosphate in the cytosol. diacylglycerol kinase (n-C16:0) (EC 2.7.1.107), encoded by COBRAProtein501.
- 1,2-ditetradecanoyl-sn-glycerol 3-phosphate + CTP <=> Diphosphate + CDP-1,2-ditetradecanoylglycerol in the cytosol. CDP-diacylglycerol synthetase (n-C16:0) (EC 2.7.7.41), encoded by COBRAProtein494.
- sn-Glycerol3-phosphate + CDP-1,2-ditetradecanoylglycerol <=> CMP + Phosphatidylglycerophosphate ditetradecanoyl in the cytosol. phosphatidylglycerol synthase (n-C16:0) (EC 2.7.8.5), encoded by COBRAProtein502.
- H2O + Phosphatidylglycerophosphate ditetradecanoyl => H+ + Orthophosphate + Phosphatidylglycerol ditetradecanoyl in the cytosol. phosphatidylglycerol phosphate phosphatase (n-C16:0)|phosphatidylglycerol phosphate phosphatase (periplasm, n-C16:0) (EC 3.1.3.27), encoded by COBRAProtein498 or COBRAProtein499.
- H+ + ATP + L-Lysine + Phosphatidylglycerol ditetradecanoyl => AMP + Diphosphate + Myristoyllysylphophatidylglycerol in the cytosol. myristoyl-lysylphosphatidylglycerol synthesis, no gene assigned.
- L-Serine + CDP-1,2-ditetradecanoylglycerol => H+ + CMP + phosphatidylserine ditetradecanoyl in the cytosol. phosphatidylserine syntase (n-C16:0) (EC 2.7.8.8), encoded by COBRAProtein495 and COBRAProtein496.
- 2 H+ + phosphatidylserine ditetradecanoyl <=> CO2 + phosphatidylethanolamine ditetradecanoyl in the cytosol. phosphatidylserine decarboxylase (n-C16:0) (EC 4.1.1.65), encoded by COBRAProtein497.
- H2O + 1,2-ditetradecanoyl-sn-glycerol 3-phosphate => H+ + Orthophosphate + 1,2-Diacyl-sn-glycerol ditetradecanoyl in the cytosol. phosphatidate phosphatase (n-C16:0)|Phosphatidate phosphatase (periplasmic, n-C16:0) (EC 3.1.3.27), encoded by COBRAProtein498 or COBRAProtein499.
- UDP-glucose + 1,2-Diacyl-sn-glycerol ditetradecanoyl <=> UDP + Monoglucosyl-1,2 dimyristoylglycerol in the cytosol. myristoyl-UDP-glucosyltransferase (monoglucosyl) (EC 2.4.1.315), encoded by COBRAProtein500.
- sn-Glycerol3-phosphate + Stearoyl-CoA => CoA + 1-octadecanoyl-sn-glycerol 3-phosphate in the cytosol. stearoyl-glycerol-3-phosphate O-acyltransferase (EC 2.3.1.15), encoded by COBRAProtein490 or COBRAProtein489 or COBRAProtein491.
- Stearoyl-CoA + 1-octadecanoyl-sn-glycerol 3-phosphate => CoA + 1,2-dioctadecanoyl-sn-glycerol 3-phosphate in the cytosol. stearoyl-1-acylglycerol-3-phosphate O-acyltransferase (EC 2.3.1.51), encoded by COBRAProtein493 or COBRAProtein492.
- ATP + 1,2-Diacyl-sn-glycerol dioctadecanoyl <=> ADP + 1,2-dioctadecanoyl-sn-glycerol 3-phosphate in the cytosol. CDP-diacylglycerol synthetase (n-C14:0) (EC 2.7.7.41), encoded by COBRAProtein494.
- 1,2-dioctadecanoyl-sn-glycerol 3-phosphate + CTP <=> Diphosphate + CDP-1,2-dioctadecanoylglycerol in the cytosol. phosphatidate phosphatase (n-C14:0)|Phosphatidate phosphatase (periplasmic, n-C14:0) (EC 2.7.7.41), encoded by COBRAProtein494.
- sn-Glycerol3-phosphate + CDP-1,2-dioctadecanoylglycerol <=> CMP + Phosphatidylglycerophosphate dioctadecanoyl in the cytosol. phosphatidylserine decarboxylase (n-C14:0) (EC 4.1.1.65), encoded by COBRAProtein497.
- H2O + Phosphatidylglycerophosphate dioctadecanoyl => H+ + Orthophosphate + Phosphatidylglycerol dioctadecanoyl in the cytosol. phosphatidylglycerol synthase (n-C14:0) (EC 2.7.8.5), encoded by COBRAProtein502.
- H+ + ATP + L-Lysine + Phosphatidylglycerol dioctadecanoyl => AMP + Diphosphate + Stearoyllysylphophatidylglycerol in the cytosol. stearoyl-lysylphosphatidylglycerol synthesis, no gene assigned.
- L-Serine + CDP-1,2-dioctadecanoylglycerol => H+ + CMP + phosphatidylserine dioctadecanoyl in the cytosol. phosphatidylserine syntase (n-C18:0) (EC 2.7.8.8), encoded by COBRAProtein495 and COBRAProtein496.
- 2 H+ + phosphatidylserine dioctadecanoyl <=> CO2 + phosphatidylethanolamine dioctadecanoyl in the cytosol. phosphatidylserine syntase (n-C14:0) (EC 2.7.8.8), encoded by COBRAProtein495 and COBRAProtein496.
- H2O + 1,2-dioctadecanoyl-sn-glycerol 3-phosphate => H+ + Orthophosphate + 1,2-Diacyl-sn-glycerol dioctadecanoyl in the cytosol. phosphatidylglycerol phosphate phosphatase (n-C14:0)|phosphatidylglycerol phosphate phosphatase (periplasm, n-C14:0) (EC 3.1.3.27), encoded by COBRAProtein498 or COBRAProtein499.
- UDP-glucose + 1,2-Diacyl-sn-glycerol dioctadecanoyl <=> UDP + Monoglucosyl-1,2 distearoylglycerol in the cytosol. stearoyl-UDP-glucosyltransferase (monoglucosyl) (EC 2.4.1.315), encoded by COBRAProtein500.
- sn-Glycerol3-phosphate + fa11coa => CoA + 1-isoheptadecanoyl-sn-glycerol 3-phosphate in the cytosol. isoheptadecanoyl-glycerol-3-phosphate O-acyltransferase (EC 2.3.1.15), encoded by COBRAProtein490 or COBRAProtein489 or COBRAProtein491.
- fa11coa + 1-isoheptadecanoyl-sn-glycerol 3-phosphate => CoA + 1,2-diisoheptadecanoyl-sn-glycerol 3-phosphate in the cytosol. isoheptadecanoyl-1-acylglycerol-3-phosphate O-acyltransferase (EC 2.3.1.51), encoded by COBRAProtein493 or COBRAProtein492.
- 1,2-diisoheptadecanoyl-sn-glycerol 3-phosphate + CTP <=> Diphosphate + CDP-1,2-diisoheptadecanoylglycerol in the cytosol. isoheptadecanoyl-phosphatidate cytidylyltransferase (EC 2.7.7.41), encoded by COBRAProtein494.
- L-Serine + CDP-1,2-diisoheptadecanoylglycerol => H+ + CMP + Diisoheptadecanoylphosphatidylserine in the cytosol. isoheptadecanoyl-CDPdiacylglycerol-serine O-phosphatidyltransferase (EC 2.7.8.8), encoded by COBRAProtein495 and COBRAProtein496.
- 2 H+ + Diisoheptadecanoylphosphatidylserine <=> CO2 + Diisoheptadecanoylphosphatidylethanolamine in the cytosol. isoheptadecanoyl-phosphatidylserine decarboxylase (EC 4.1.1.65), encoded by COBRAProtein497.
- sn-Glycerol3-phosphate + CDP-1,2-diisoheptadecanoylglycerol <=> CMP + Diisoheptadecanoylphosphatidylglycerophosphate in the cytosol. isoheptadecanoyl-CDPdiacylglycerol:sn-glycerol-3-phosphate 3-phosphatidyltransferase (EC 2.7.8.5), encoded by COBRAProtein502.
- H2O + Diisoheptadecanoylphosphatidylglycerophosphate => H+ + Orthophosphate + Diisoheptadecanoylphosphatidylglycerol in the cytosol. isoheptadecanoyl-Phosphatidylglycerophosphate phosphohydrolase (EC 3.1.3.27), encoded by COBRAProtein498 or COBRAProtein499.
- H+ + ATP + L-Lysine + Diisoheptadecanoylphosphatidylglycerol => AMP + Diphosphate + Isoheptadecanoyllysylphophatidylglycerol in the cytosol. isoheptadecanoyl-lysylphosphatidylglycerol synthesis, no gene assigned.
- H2O + 1,2-diisoheptadecanoyl-sn-glycerol 3-phosphate => H+ + Orthophosphate + 1,2-Diisoheptadecanoyl-sn-glycerol in the cytosol. isoheptadecanoyl-phosphatidic acid phosphatase (EC 3.1.3.27), encoded by COBRAProtein498 or COBRAProtein499.
- ATP + 1,2-Diisoheptadecanoyl-sn-glycerol <=> ADP + 1,2-diisoheptadecanoyl-sn-glycerol 3-phosphate in the cytosol. isoheptadecanoyl-Diacylglycerol kinase (EC 2.7.1.107), encoded by COBRAProtein501.
- UDP-glucose + 1,2-Diisoheptadecanoyl-sn-glycerol <=> UDP + Monoglucosyl-1,2 diisoheptadecanoylglycerol in the cytosol. isoheptadecanoyl-UDP-glucosyltransferase (monoglucosyl) (EC 2.4.1.315), encoded by COBRAProtein500.
- sn-Glycerol3-phosphate + fa12coa => CoA + 1-anteisoheptadecanoyl-sn-glycerol 3-phosphate in the cytosol. anteisoheptadecanoyl-glycerol-3-phosphate O-acyltransferase (EC 2.3.1.15), encoded by COBRAProtein490 or COBRAProtein489 or COBRAProtein491.
- fa12coa + 1-anteisoheptadecanoyl-sn-glycerol 3-phosphate => CoA + 1,2-dianteisoheptadecanoyl-sn-glycerol 3-phosphate in the cytosol. anteisoheptadecanoyl-1-acylglycerol-3-phosphate O-acyltransferase (EC 2.3.1.51), encoded by COBRAProtein493 or COBRAProtein492.
- 1,2-dianteisoheptadecanoyl-sn-glycerol 3-phosphate + CTP <=> Diphosphate + CDP-1,2-dianteisoheptadecanoylglycerol in the cytosol. anteisoheptadecanoyl-phosphatidate cytidylyltransferase (EC 2.7.7.41), encoded by COBRAProtein494.
- L-Serine + CDP-1,2-dianteisoheptadecanoylglycerol => H+ + CMP + Dianteisoheptadecanoylphosphatidylserine in the cytosol. anteisoheptadecanoyl-CDPdiacylglycerol-serine O-phosphatidyltransferase (EC 2.7.8.8), encoded by COBRAProtein495 and COBRAProtein496. PMID 636287, 6413355.
- 2 H+ + Dianteisoheptadecanoylphosphatidylserine <=> CO2 + Dianteisoheptadecanoylphosphatidylethanolamine in the cytosol. anteisoheptadecanoyl-phosphatidylserine decarboxylase (EC 4.1.1.65), encoded by COBRAProtein497.
- sn-Glycerol3-phosphate + CDP-1,2-dianteisoheptadecanoylglycerol <=> CMP + Dianteisoheptadecanoylphosphatidylglycerophosphate in the cytosol. anteisoheptadecanoyl-CDPdiacylglycerol:sn-glycerol-3-phosphate 3-phosphatidyltransferase (EC 2.7.8.5), encoded by COBRAProtein502.
- H2O + Dianteisoheptadecanoylphosphatidylglycerophosphate => H+ + Orthophosphate + Dianteisoheptadecanoylphosphatidylglycerol in the cytosol. anteisoheptadecanoyl-Phosphatidylglycerophosphate phosphohydrolase (EC 3.1.3.27), encoded by COBRAProtein498 or COBRAProtein499.
- H+ + ATP + L-Lysine + Dianteisoheptadecanoylphosphatidylglycerol => AMP + Diphosphate + Anteisoheptadecanoyllysylphophatidylglycerol in the cytosol. anteisoheptadecanoyl-lysylphosphatidylglycerol synthesis, no gene assigned.
- H2O + 1,2-dianteisoheptadecanoyl-sn-glycerol 3-phosphate => H+ + Orthophosphate + 1,2-Dianteisoheptadecanoyl-sn-glycerol in the cytosol. anteisoheptadecanoyl-phosphatidic acid phosphatase (EC 3.1.3.27), encoded by COBRAProtein498 or COBRAProtein499.
- ATP + 1,2-Dianteisoheptadecanoyl-sn-glycerol <=> ADP + 1,2-dianteisoheptadecanoyl-sn-glycerol 3-phosphate in the cytosol. anteisoheptadecanoyl-Diacylglycerol kinase (EC 2.7.1.107), encoded by COBRAProtein501.
- UDP-glucose + 1,2-Dianteisoheptadecanoyl-sn-glycerol <=> UDP + Monoglucosyl-1,2 dianteisoheptadecanoylglycerol in the cytosol. anteisoheptadecanoyl-UDP-glucosyltransferase (monoglucosyl) (EC 2.4.1.315), encoded by COBRAProtein500.
- sn-Glycerol3-phosphate + fa1coa => CoA + 1-isotetradecanoyl-sn-glycerol 3-phosphate in the cytosol. isotetradecanoyl-glycerol-3-phosphate O-acyltransferase (EC 2.3.1.15), encoded by COBRAProtein490 or COBRAProtein489 or COBRAProtein491.
- fa1coa + 1-isotetradecanoyl-sn-glycerol 3-phosphate => CoA + 1,2-diisotetradecanoyl-sn-glycerol 3-phosphate in the cytosol. isotetradecanoyl-1-acylglycerol-3-phosphate O-acyltransferase (EC 2.3.1.51), encoded by COBRAProtein493 or COBRAProtein492.
- 1,2-diisotetradecanoyl-sn-glycerol 3-phosphate + CTP <=> Diphosphate + CDP-1,2-diisotetradecanoylglycerol in the cytosol. isotetradecanoyl-phosphatidate cytidylyltransferase (EC 2.7.7.41), encoded by COBRAProtein494.
- L-Serine + CDP-1,2-diisotetradecanoylglycerol => H+ + CMP + Diisotetradecanoylphosphatidylserine in the cytosol. isotetradecanoyl-CDPdiacylglycerol-serine O-phosphatidyltransferase (EC 2.7.8.8), encoded by COBRAProtein495 and COBRAProtein496.
- 2 H+ + Diisotetradecanoylphosphatidylserine <=> CO2 + Diisotetradecanoylphosphatidylethanolamine in the cytosol. isotetradecanoyl-phosphatidylserine decarboxylase (EC 4.1.1.65), encoded by COBRAProtein497.
- sn-Glycerol3-phosphate + CDP-1,2-diisotetradecanoylglycerol <=> CMP + Diisotetradecanoylphosphatidylglycerophosphate in the cytosol. isotetradecanoyl-CDPdiacylglycerol:sn-glycerol-3-phosphate 3-phosphatidyltransferase (EC 2.7.8.5), encoded by COBRAProtein502.
- H2O + Diisotetradecanoylphosphatidylglycerophosphate => H+ + Orthophosphate + Diisotetradecanoylphosphatidylglycerol in the cytosol. isotetradecanoyl-Phosphatidylglycerophosphate phosphohydrolase (EC 3.1.3.27), encoded by COBRAProtein498 or COBRAProtein499.
- H+ + ATP + L-Lysine + Diisotetradecanoylphosphatidylglycerol => AMP + Diphosphate + Isotetradecanoyllysylphophatidylglycerol in the cytosol. isotetradecanoyl-lysylphosphatidylglycerol synthesis, no gene assigned.
- H2O + 1,2-diisotetradecanoyl-sn-glycerol 3-phosphate => H+ + Orthophosphate + 1,2-Diisotetradecanoyl-sn-glycerol in the cytosol. isotetradecanoyl-phosphatidic acid phosphatase (EC 3.1.3.27), encoded by COBRAProtein498 or COBRAProtein499.
- ATP + 1,2-Diisotetradecanoyl-sn-glycerol <=> ADP + 1,2-diisotetradecanoyl-sn-glycerol 3-phosphate in the cytosol. isotetradecanoyl-Diacylglycerol kinase (EC 2.7.1.107), encoded by COBRAProtein501.
- UDP-glucose + 1,2-Diisotetradecanoyl-sn-glycerol <=> UDP + Monoglucosyl-1,2 diisotetradecanoylglycerol in the cytosol. isotetradecanoyl-UDP-glucosyltransferase (monoglucosyl) (EC 2.4.1.315), encoded by COBRAProtein500.
- sn-Glycerol3-phosphate + fa3coa => CoA + 1-isopentadecanoyl-sn-glycerol 3-phosphate in the cytosol. isopentadecanoyl-glycerol-3-phosphate O-acyltransferase (EC 2.3.1.15), encoded by COBRAProtein490 or COBRAProtein489 or COBRAProtein491.
- fa3coa + 1-isopentadecanoyl-sn-glycerol 3-phosphate => CoA + 1,2-diisopentadecanoyl-sn-glycerol 3-phosphate in the cytosol. isopentadecanoyl-1-acylglycerol-3-phosphate O-acyltransferase (EC 2.3.1.51), encoded by COBRAProtein493 or COBRAProtein492.
- 1,2-diisopentadecanoyl-sn-glycerol 3-phosphate + CTP <=> Diphosphate + CDP-1,2-diisopentadecanoylglycerol in the cytosol. isopentadecanoyl-phosphatidate cytidylyltransferase (EC 2.7.7.41), encoded by COBRAProtein494.
- L-Serine + CDP-1,2-diisopentadecanoylglycerol => H+ + CMP + Diisopentadecanoylphosphatidylserine in the cytosol. isopentadecanoyl-CDPdiacylglycerol-serine O-phosphatidyltransferase (EC 2.7.8.8), encoded by COBRAProtein495 and COBRAProtein496.
- 2 H+ + Diisopentadecanoylphosphatidylserine <=> CO2 + Diisopentadecanoylphosphatidylethanolamine in the cytosol. isopentadecanoyl-phosphatidylserine decarboxylase (EC 4.1.1.65), encoded by COBRAProtein497.
- sn-Glycerol3-phosphate + CDP-1,2-diisopentadecanoylglycerol <=> CMP + Diisopentadecanoylphosphatidylglycerophosphate in the cytosol. isopentadecanoyl-CDPdiacylglycerol:sn-glycerol-3-phosphate 3-phosphatidyltransferase (EC 2.7.8.5), encoded by COBRAProtein502.
- H2O + Diisopentadecanoylphosphatidylglycerophosphate => H+ + Orthophosphate + Diisopentadecanoylphosphatidylglycerol in the cytosol. isopentadecanoyl-Phosphatidylglycerophosphate phosphohydrolase (EC 3.1.3.27), encoded by COBRAProtein498 or COBRAProtein499.
- H+ + ATP + L-Lysine + Diisopentadecanoylphosphatidylglycerol => AMP + Diphosphate + Isopentadecanoyllysylphophatidylglycerol in the cytosol. isopentadecanoyl-lysylphosphatidylglycerol synthesis, no gene assigned.
- H2O + 1,2-diisopentadecanoyl-sn-glycerol 3-phosphate => H+ + Orthophosphate + 1,2-Diisopentadecanoyl-sn-glycerol in the cytosol. isopentadecanoyl-phosphatidic acid phosphatase (EC 3.1.3.27), encoded by COBRAProtein498 or COBRAProtein499.
- ATP + 1,2-Diisopentadecanoyl-sn-glycerol <=> ADP + 1,2-diisopentadecanoyl-sn-glycerol 3-phosphate in the cytosol. isopentadecanoyl-Diacylglycerol kinase (EC 2.7.1.107), encoded by COBRAProtein501.
- UDP-glucose + 1,2-Diisopentadecanoyl-sn-glycerol <=> UDP + Monoglucosyl-1,2 diisopentadecanoylglycerol in the cytosol. isopentadecanoyl-UDP-glucosyltransferase (monoglucosyl) (EC 2.4.1.315), encoded by COBRAProtein500.
- sn-Glycerol3-phosphate + fa4coa => CoA + 1-anteisopentadecanoyl-sn-glycerol 3-phosphate in the cytosol. anteisopentadecanoyl-glycerol-3-phosphate O-acyltransferase (EC 2.3.1.15), encoded by COBRAProtein490 or COBRAProtein489 or COBRAProtein491.
- fa4coa + 1-anteisopentadecanoyl-sn-glycerol 3-phosphate => CoA + 1,2-dianteisopentadecanoyl-sn-glycerol 3-phosphate in the cytosol. anteisopentadecanoyl-1-acylglycerol-3-phosphate O-acyltransferase (EC 2.3.1.51), encoded by COBRAProtein493 or COBRAProtein492.
- 1,2-dianteisopentadecanoyl-sn-glycerol 3-phosphate + CTP <=> Diphosphate + CDP-1,2-dianteisopentadecanoylglycerol in the cytosol. anteisopentadecanoyl-phosphatidate cytidylyltransferase (EC 2.7.7.41), encoded by COBRAProtein494.
- L-Serine + CDP-1,2-dianteisopentadecanoylglycerol => H+ + CMP + Dianteisopentadecanoylphosphatidylserine in the cytosol. anteisopentadecanoyl-CDPdiacylglycerol-serine O-phosphatidyltransferase (EC 2.7.8.8), encoded by COBRAProtein495 and COBRAProtein496.
- 2 H+ + Dianteisopentadecanoylphosphatidylserine <=> CO2 + Dianteisopentadecanoylphosphatidylethanolamine in the cytosol. anteisopentadecanoyl-phosphatidylserine decarboxylase (EC 4.1.1.65), encoded by COBRAProtein497.
- sn-Glycerol3-phosphate + CDP-1,2-dianteisopentadecanoylglycerol <=> CMP + Dianteisopentadecanoylphosphatidylglycerophosphate in the cytosol. anteisopentadecanoyl-CDPdiacylglycerol:sn-glycerol-3-phosphate 3-phosphatidyltransferase (EC 2.7.8.5), encoded by COBRAProtein502.
- H2O + Dianteisopentadecanoylphosphatidylglycerophosphate => H+ + Orthophosphate + Dianteisopentadecanoylphosphatidylglycerol in the cytosol. anteisopentadecanoyl-Phosphatidylglycerophosphate phosphohydrolase (EC 3.1.3.27), encoded by COBRAProtein498 or COBRAProtein499.
- H+ + ATP + L-Lysine + Dianteisopentadecanoylphosphatidylglycerol => AMP + Diphosphate + Anteisopentadecanoyllysylphophatidylglycerol in the cytosol. anteisopentadecanoyl-lysylphosphatidylglycerol synthesis, no gene assigned.

Subsystem: Fatty acid and Lipid